Methionine Metabolism in Escherichia coli (genome 562.45845)
Subsystem of BiGGr 562_45845, a genome-scale metabolic model of Escherichia coli (genome 562.45845). It holds 14 reactions and 10 genes.
The model file names no subsystems; reactions are grouped by the subsystem or pathway that their identifiers have in BiGG, VMH, KEGG or MetaCyc, so a group may be only a fragment of its pathway.

1. homoserine O-succinyltransferase, EC 2.3.1.46
   L-homoserine + succinyl-CoA(5-) → coenzyme A(4-) + O-succinyl-L-homoserinate(1-)  (cytosol)
   Genes: FPIMDBNL_04585

2. L-amino acid N-acyltransferase
   acetyl-CoA(4-) + L-methionine ⇌ N-acetyl-L-methionine(1-) + coenzyme A(4-) + hydron  (cytosol)
   Genes: FPIMDBNL_02482

3. O-succinylhomoserine lyase (L-cysteine), EC 2.5.1.48
   L-cysteine zwitterion + O-succinyl-L-homoserinate(1-) → L-cystathionine + hydron + succinate(2-)  (cytosol)
   Genes: FPIMDBNL_04660

4. cystathionine b-lyase, EC 4.4.1.8
   L-cystathionine + H2O → L-homocysteine zwitterion + ammonium + pyruvate  (cytosol)
   Genes: FPIMDBNL_00707 or FPIMDBNL_02648

5. homocysteine S-methyltransferase, EC 2.1.1, 2.1.1.10
   (S)-S-adenosyl-L-methionine + L-homocysteine zwitterion → S-adenosyl-L-homocysteine zwitterion + hydron + L-methionine  (cytosol)
   Genes: GAP

6. S-adenosylhomocysteine nucleosidase, EC 3.2.2.9
   S-adenosyl-L-homocysteine zwitterion + H2O → adenine + S-(5-deoxy-D-ribos-5-yl)-L-homocysteine  (cytosol)
   Genes: FPIMDBNL_03909

7. S-ribosylhomocysteine cleavage enzyme, EC 4.4.1.21
   S-(5-deoxy-D-ribos-5-yl)-L-homocysteine → (S)-4,5-dihydroxypentane-2,3-dione + L-homocysteine zwitterion  (cytosol)
   Genes: FPIMDBNL_01102

8. autoinducer-2 kinase
   ATP(4-) + (S)-4,5-dihydroxypentane-2,3-dione → ADP(3-) + (2S)-2-hydroxy-3,4-diketopentyl phosphate(2-) + hydron  (cytosol)
   Genes: FPIMDBNL_02405

9. 4,5-dihydroxy-2,3-pentanedione cyclization (spontaneous)
   (S)-4,5-dihydroxypentane-2,3-dione → (2R,4S)-2-methyl-2,4-dihydroxydihydrofuran-3-one  (cytosol)
   Genes: none (spontaneous)

10. (2R,4S)-2-methyl-2,3,3,4-tetrahydroxytetrahydrofuran synthesis (spontaneous)
   H2O + (2R,4S)-2-methyl-2,4-dihydroxydihydrofuran-3-one → (2R,4S)-2-methyltetrahydrofuran-2,3,3,4-tetrol  (cytosol)
   Genes: none (spontaneous)

11. Homocysteine Methyltransferase, EC 2.1.1.10
   L-homocysteine zwitterion + S-methyl-L-methionine → hydron + 2 L-methionine  (cytosol)
   Genes: GAP

12. methionine adenosyltransferase, EC 2.5.1.6
   ATP(4-) + H2O + L-methionine → (S)-S-adenosyl-L-methionine + phosphate + diphosphate(3-)  (cytosol)
   Genes: FPIMDBNL_00866

13. methionine oxidation (spontaneous)
   hydrogen peroxide + L-methionine → H2O + L-methionine (S)-S-oxide  (cytosol)
   Genes: none (spontaneous)

14. methionine oxidation 2 (spontaneous)
   hydrogen peroxide + L-methionine → H2O + L-methionine (R)-S-oxide  (cytosol)
   Genes: none (spontaneous)